One subsystem of NP_bin_2_pep (JianfengLiu1/Biohydrogen_GEMs_iMeta), a genome-scale metabolic model of an organism or community that the file does not name: 12 reactions and 9 genes.
The model file names no subsystems; reactions are grouped by the subsystem or pathway that their identifiers have in BiGG, VMH, KEGG or MetaCyc, so a group may be only a fragment of its pathway.

1. Homoserine O trans acetylase, EC 2.3.1.31
   Acetyl-CoA + L-Homoserine ⇌ O Acetyl L homoserine + CoA  (cytosol)

2. Adenosylhomocysteinase, EC 3.3.1.1
   S-Adenosyl-L-homocysteine + H2O ⇌ Adenosine + L-Homocysteine  (cytosol)
   Genes: NP_bin_2_GM001253

3. Cystathionine beta synthase, EC 4.2.1.22
   L-Homocysteine + L-Serine → L-Cystathionine + H2O  (cytosol)

4. Cystathionine b-lyase, EC 4.4.1.8
   L-Cystathionine + H2O → L-Homocysteine + Ammonium + Pyruvate  (cytosol)
   Genes: NP_bin_2_GM000081

5. Homocysteine S-methyltransferase, EC 2.1.1.10
   S-Adenosyl-L-methionine + L-Homocysteine → S-Adenosyl-L-homocysteine + H+ + L-Methionine  (cytosol)
   Genes: NP_bin_2_GM001385

6. Methionine adenosyltransferase, EC 2.5.1.6
   ATP + H2O + L-Methionine → S-Adenosyl-L-methionine + Phosphate + Diphosphate  (cytosol)
   Genes: NP_bin_2_GM001193

7. Methionine oxidation (spontaneous)
   Hydrogen peroxide + L-Methionine → H2O + L-Methionine Sulfoxide  (cytosol)
   Genes: none (spontaneous)

8. L-methionine-S-oxide reductase, EC 1.8.4.13, 1.8.4.14
   L-Methionine Sulfoxide + Reduced thioredoxin → H2O + L-Methionine + Oxidized thioredoxin  (cytosol)
   Genes: NP_bin_2_GM000394 or NP_bin_2_GM000395 or NP_bin_2_GM000990 or (NP_bin_2_GM000395 and NP_bin_2_GM000990)

9. Methionine oxidation 2 (spontaneous)
   Hydrogen peroxide + L-Methionine → H2O + L-methionine-R-sulfoxide  (cytosol)
   Genes: none (spontaneous)

10. L-methionine-R-sulfoxide reductase, EC 1.8.4.14
   L-methionine-R-sulfoxide + Reduced thioredoxin → H2O + L-Methionine + Oxidized thioredoxin  (cytosol)
   Genes: NP_bin_2_GM000394 or NP_bin_2_GM000395 or NP_bin_2_GM000990 or (NP_bin_2_GM000395 and NP_bin_2_GM000990)

11. MS_1
   L-Homocysteine + 5 Methyltetrahydropteroyltri L glutamate C25H36N8O12 ⇌ Tetrahydropteroyltri L glutamate C24H34N8O12 + L-Methionine  (cytosol)
   Genes: NP_bin_2_GM000195

12. Methionine synthase, EC 2.1.1.13
   5-Methyltetrahydrofolate + L-Homocysteine → H+ + L-Methionine + 5,6,7,8-Tetrahydrofolate  (cytosol)
   Genes: NP_bin_2_GM001177

Genes: NP_bin_2_GM001253, NP_bin_2_GM000081, NP_bin_2_GM001385, NP_bin_2_GM001193, NP_bin_2_GM001177, NP_bin_2_GM000394, NP_bin_2_GM000395, NP_bin_2_GM000990, NP_bin_2_GM000195

Subsystem: Methionine Metabolism